methylglyoxal degradation V in an organism or community that the file does not name
Subsystem of filtered-Reactions.tbl (DriesClose/Validation-PaRMMoSaHN), a genome-scale metabolic model of an organism or community that the file does not name. It holds 4 reactions and 5 genes.

- 2 Cytochrome c3+ + L-Lactate => 2 H+ + Pyruvate + 2 Cytochrome c2+ in the cytosol. (S)-Lactate:ferricytochrome-c 2-oxidoreductase (EC 1.1.2.3), encoded by MAHDIM_07150.
- NADP + Lactaldehyde <=> H+ + NADPH + 2-Oxopropanal in the cytosol. lactaldehyde:NADP+ oxidoreductase (EC 1.1.1.283), encoded by MAHDIM_01965 or MAHDIM_02315 or MAHDIM_07010 or MAHDIM_10890. KEGG R02260; MetaNetX MNXR101010.
- H+ + NADPH + 2-Oxopropanal => NADP + L-Lactaldehyde in the cytosol. (S)-Lactaldehyde:NADP+ oxidoreductase (EC 1.1.1.283), encoded by MAHDIM_01965 or MAHDIM_02315 or MAHDIM_07010 or MAHDIM_10890. KEGG R02260; MetaNetX MNXR101010.
- NADP + D-Lactaldehyde <=> H+ + NADPH + 2-Oxopropanal in the cytosol. lactaldehyde:NADP+ oxidoreductase (EC 1.1.1.283), encoded by MAHDIM_01965 or MAHDIM_02315 or MAHDIM_07010 or MAHDIM_10890.